pyruvate fermentation to (R)-acetoin I in Enterococcus faecalis
Subsystem of KB1 (AGStecher/OMM12-Resource), a genome-scale metabolic model of Enterococcus faecalis. It holds 7 reactions and 4 genes.

- H+ + 2 Pyruvate → CO2 + ALCTT in the cytosol. pyruvate:pyruvate acetaldehydetransferase (decarboxylating) (EC 2.2.1.6, 4.1.3.18), encoded by QQR11942_1. KEGG R00006; MetaNetX MNXR106335.
- ALCTT + TPP ⇌ Pyruvate + 2-Hydroxyethyl-ThPP in the cytosol. 2-Acetolactate pyruvate-lyase (carboxylating) (EC 2.2.1.6, 4.1.3.18), encoded by QQR11942_1. KEGG R03050; MetaNetX MNXR107912.
- H+ + Pyruvate + TPP → CO2 + 2-Hydroxyethyl-ThPP in the cytosol. pyruvate:thiamin diphosphate acetaldehydetransferase (decarboxylating) (EC 2.2.1.6, 4.1.3.18), encoded by QQR11942_1 and QQR12054_1 and (QQR12055_1 or QQR12272_1). KEGG R00014; MetaNetX MNXR102428.
- 2-Hydroxyethyl-ThPP + 2-Oxobutyrate ⇌ TPP + 2-Aceto-2-hydroxybutanoate in the cytosol. (S)-2-Aceto-2-hydroxybutanoate pyruvate-lyase (carboxylating) (EC 2.2.1.6, 4.1.3.18), encoded by QQR11942_1.
- TPP + (2S)-2-hydroxy-2-methyl-3-oxobutanoate ⇌ Pyruvate + 2-Hydroxyethyl-ThPP in the cytosol. (S)-2-Acetolactate pyruvate-lyase (carboxylating) (EC 2.2.1.6, 4.1.3.18), encoded by QQR11942_1.
- H+ + Pyruvate + 2-Oxobutyrate → CO2 + 2-Aceto-2-hydroxybutanoate in the cytosol. pyruvate:2-oxobutanoate acetaldehydetransferase (decarboxylating) (EC 2.2.1.6, 4.1.3.18), encoded by QQR11942_1.
- H+ + 2 Pyruvate → CO2 + (2S)-2-hydroxy-2-methyl-3-oxobutanoate in the cytosol. pyruvate:pyruvate acetaldehydetransferase (decarboxylating) (EC 2.2.1.6, 4.1.3.18), encoded by QQR11942_1.